# Microbial metabolism in diverse environments - Hydrogenophaga sp. PBC (part 3 of 3)
KEGG pathway hyb01120
Organism: Hydrogenophaga sp. PBC (Prokaryotes > Bacteria > Betaproteobacteria > Hydrogenophaga)
Genes are placed on KEGG's reference pathway by orthology. The organism may not use every step.

Further reactions
(4R,7R)-4-Isopropenyl-7-methyl-2-oxo-oxepanone <=> (3R)-6-Hydroxy-3-isopropenyl-heptanoate. (4R,7R)-4-Isopropenyl-7-methyl-2-oxo-oxepanone + H2O <=> (3R)-6-Hydroxy-3-isopropenyl-heptanoate (R06390, EC 3.1.1.83). Catalysed by epsilon-lactone hydrolase: Q5W_20125.
epsilon-Caprolactone <=> 6-Hydroxyhexanoic acid. epsilon-Caprolactone + H2O <=> 6-Hydroxyhexanoic acid (R03751, EC 3.1.1.83). Catalysed by epsilon-lactone hydrolase: Q5W_20125.
N-Succinyl-LL-2,6-diaminoheptanedioate <=> LL-2,6-Diaminoheptanedioate. N-Succinyl-LL-2,6-diaminoheptanedioate + H2O <=> Succinate + LL-2,6-Diaminoheptanedioate (R02734, EC 3.5.1.18). Catalysed by succinyl-diaminopimelate desuccinylase: Q5W_10940, Q5W_15090.
LL-2,6-Diaminoheptanedioate <=> meso-2,6-Diaminoheptanedioate (R02735, EC 5.1.1.7). Catalysed by diaminopimelate epimerase: Q5W_16685.
meso-2,6-Diaminoheptanedioate <=> L-Lysine. meso-2,6-Diaminoheptanedioate <=> L-Lysine + CO2 (R00451, EC 4.1.1.20). Catalysed by diaminopimelate decarboxylase: Q5W_02150.
Vanillate <=> 3,4-Dihydroxybenzoate. Vanillate + Oxygen + NADH + H+ <=> 3,4-Dihydroxybenzoate + NAD+ + H2O + Formaldehyde (R05274, EC 1.14.13.82). Catalysed by vanillate monooxygenase: Q5W_09005; vanillate monooxygenase ferredoxin subunit: Q5W_00775, Q5W_09015.
2-Carboxy-2,5-dihydro-5-oxofuran-2-acetate <=> 3-Carboxy-cis,cis-muconate (R03307, EC 5.5.1.2). Catalysed by 3-carboxy-cis,cis-muconate cycloisomerase: pcaB2 (Q5W_25065).
2-Carboxy-2,5-dihydro-5-oxofuran-2-acetate <=> 2-Oxo-2,3-dihydrofuran-5-acetate. 2-Carboxy-2,5-dihydro-5-oxofuran-2-acetate <=> 2-Oxo-2,3-dihydrofuran-5-acetate + CO2 (R03470, EC 4.1.1.44). Catalysed by 4-carboxymuconolactone decarboxylase: Q5W_06930.
Geranoyl-CoA <=> 3-(4-Methylpent-3-en-1-yl)pent-2-enedioyl-CoA. ATP + Geranoyl-CoA + HCO3- <=> ADP + Orthophosphate + 3-(4-Methylpent-3-en-1-yl)pent-2-enedioyl-CoA (R03494, EC 6.4.1.5). Catalysed by geranyl-CoA carboxylase alpha subunit: Q5W_03390, Q5W_16940; geranyl-CoA carboxylase beta subunit: Q5W_03380, Q5W_16955.
3-(4-Methylpent-3-en-1-yl)pent-2-enedioyl-CoA <=> 3-Hydroxy-3-(4-methylpent-3-en-1-yl)glutaryl-CoA. 3-Hydroxy-3-(4-methylpent-3-en-1-yl)glutaryl-CoA <=> 3-(4-Methylpent-3-en-1-yl)pent-2-enedioyl-CoA + H2O (R03493, EC 4.2.1.57). Catalysed by isohexenylglutaconyl-CoA hydratase: Q5W_16945.
3-Hydroxy-3-(4-methylpent-3-en-1-yl)glutaryl-CoA <=> 7-Methyl-3-oxo-6-octenoyl-CoA. 3-Hydroxy-3-(4-methylpent-3-en-1-yl)glutaryl-CoA <=> 7-Methyl-3-oxo-6-octenoyl-CoA + Acetate (R08090, EC 4.1.3.4). Catalysed by hydroxymethylglutaryl-CoA lyase: Q5W_00185, Q5W_13815.
7-Methyl-3-oxo-6-octenoyl-CoA <=> 5-Methylhex-4-enoyl-CoA + Acetyl-CoA. 7-Methyl-3-oxo-6-octenoyl-CoA + CoA <=> 5-Methylhex-4-enoyl-CoA + Acetyl-CoA (R08091, EC 2.3.1.16). Catalysed by acetyl-CoA acyltransferase: Q5W_17065.
(2E)-5-Methylhexa-2,4-dienoyl-CoA <=> 3-Hydroxy-5-methylhex-4-enoyl-CoA. (2E)-5-Methylhexa-2,4-dienoyl-CoA + H2O <=> 3-Hydroxy-5-methylhex-4-enoyl-CoA (R08093, EC 4.2.1.17). Catalysed by enoyl-CoA hydratase: Q5W_16240, Q5W_20105; 3-hydroxyacyl-CoA dehydrogenase / enoyl-CoA hydratase / 3-hydroxybutyryl-CoA epimerase: Q5W_11620.
3-Hydroxy-5-methylhex-4-enoyl-CoA <=> 5-Methyl-3-oxo-4-hexenoyl-CoA. 3-Hydroxy-5-methylhex-4-enoyl-CoA + NAD+ <=> 5-Methyl-3-oxo-4-hexenoyl-CoA + NADH + H+ (R08094, EC 1.1.1.35). Catalysed by 3-hydroxyacyl-CoA dehydrogenase / enoyl-CoA hydratase / 3-hydroxybutyryl-CoA epimerase: Q5W_11620.
5-Methyl-3-oxo-4-hexenoyl-CoA <=> 3-Methylcrotonyl-CoA. 5-Methyl-3-oxo-4-hexenoyl-CoA + CoA <=> 3-Methylcrotonyl-CoA + Acetyl-CoA (R08095, EC 2.3.1.16). Catalysed by acetyl-CoA acyltransferase: Q5W_17065.
Chloranil <=> Tetrachlorohydroquinone. Tetrachlorohydroquinone + NAD+ <=> Chloranil + NADH + H+ (R11585, EC 1.1.1.404). Catalysed by tetrachlorobenzoquinone reductase: Q5W_01280, Q5W_24670.
2-Chloromaleylacetate <=> 2-Maleylacetate. 2-Chloromaleylacetate + NADH <=> 2-Maleylacetate + NAD+ + Cl- (R05355, EC 1.3.1.32). Catalysed by maleylacetate reductase: Q5W_08530.
O-Phospho-L-serine <=> 3-Phosphonooxypyruvate. O-Phospho-L-serine + 2-Oxoglutarate <=> 3-Phosphonooxypyruvate + L-Glutamate (R04173, EC 2.6.1.52). Catalysed by phosphoserine aminotransferase: Q5W_06485.
2,3,4,5-Tetrahydrodipicolinate <=> (2S,4S)-4-Hydroxy-2,3,4,5-tetrahydrodipicolinate. 2,3,4,5-Tetrahydrodipicolinate + NAD+ + H2O <=> (2S,4S)-4-Hydroxy-2,3,4,5-tetrahydrodipicolinate + NADH + H+ (R04198, EC 1.17.1.8). Catalysed by 4-hydroxy-tetrahydrodipicolinate reductase: Q5W_24225.
2,3,4,5-Tetrahydrodipicolinate <=> (2S,4S)-4-Hydroxy-2,3,4,5-tetrahydrodipicolinate. 2,3,4,5-Tetrahydrodipicolinate + NADP+ + H2O <=> (2S,4S)-4-Hydroxy-2,3,4,5-tetrahydrodipicolinate + NADPH + H+ (R04199, EC 1.17.1.8). Catalysed by 4-hydroxy-tetrahydrodipicolinate reductase: Q5W_24225.
Protoanemonin <=> cis-Acetylacrylate. Protoanemonin + H2O <=> cis-Acetylacrylate (R05510, EC 3.1.1.45). Catalysed by carboxymethylenebutenolidase: Q5W_05175, Q5W_21235.
2-Hydroxy-2-hydropyrone-4,6-dicarboxylate <=> 2-Pyrone-4,6-dicarboxylate. 2-Hydroxy-2-hydropyrone-4,6-dicarboxylate + NAD+ <=> 2-Pyrone-4,6-dicarboxylate + NADH + H+ (R04278, EC 1.1.1.312). Catalysed by 2-hydroxy-4-carboxymuconate semialdehyde hemiacetal dehydrogenase: Q5W_10735.
2-Pyrone-4,6-dicarboxylate <=> (1E)-4-Oxobut-1-ene-1,2,4-tricarboxylate. 2-Pyrone-4,6-dicarboxylate + H2O <=> (1E)-4-Oxobut-1-ene-1,2,4-tricarboxylate (R04277, EC 3.1.1.57). Catalysed by 2-pyrone-4,6-dicarboxylate lactonase: Q5W_10750.
2-Hydroxy-2-hydropyrone-4,6-dicarboxylate <=> 2-Pyrone-4,6-dicarboxylate. 2-Hydroxy-2-hydropyrone-4,6-dicarboxylate + NADP+ <=> 2-Pyrone-4,6-dicarboxylate + NADPH + H+ (R04279, EC 1.1.1.312). Catalysed by 2-hydroxy-4-carboxymuconate semialdehyde hemiacetal dehydrogenase: Q5W_10735.
2-Bromomaleylacetate <=> 2-Maleylacetate. 2-Bromomaleylacetate + NADH + H+ <=> 2-Maleylacetate + NAD+ + Bromide (R07781, EC 1.3.1.32). Catalysed by maleylacetate reductase: Q5W_08530.
2,3,4,5-Tetrahydrodipicolinate <=> N-Succinyl-2-L-amino-6-oxoheptanedioate. Succinyl-CoA + 2,3,4,5-Tetrahydrodipicolinate + H2O <=> CoA + N-Succinyl-2-L-amino-6-oxoheptanedioate (R04365, EC 2.3.1.117). Catalysed by 2,3,4,5-tetrahydropyridine-2,6-dicarboxylate N-succinyltransferase: Q5W_10930.
N-Succinyl-LL-2,6-diaminoheptanedioate <=> N-Succinyl-2-L-amino-6-oxoheptanedioate. N-Succinyl-LL-2,6-diaminoheptanedioate + 2-Oxoglutarate <=> N-Succinyl-2-L-amino-6-oxoheptanedioate + L-Glutamate (R04475, EC 2.6.1.17). Catalysed by acetylornithine/N-succinyldiaminopimelate aminotransferase: Q5W_14480; N-succinyldiaminopimelate aminotransferase: Q5W_10925.
4-Carboxy-4-hydroxy-2-oxoadipate <=> (1E,3E)-4-Hydroxybuta-1,3-diene-1,2,4-tricarboxylate. 4-Carboxy-4-hydroxy-2-oxoadipate <=> (1E)-4-Oxobut-1-ene-1,2,4-tricarboxylate + H2O (R04478, EC 4.2.1.83). Catalysed by 4-oxalmesaconate hydratase: Q5W_10760.
cis-4-Carboxymethylenebut-2-en-4-olide <=> 2-Maleylacetate. cis-4-Carboxymethylenebut-2-en-4-olide + H2O <=> 2-Maleylacetate (R03893, EC 3.1.1.45). Catalysed by carboxymethylenebutenolidase: Q5W_05175, Q5W_21235.
4-Sulfolactone <=> 2-Maleylacetate. 4-Sulfolactone + H2O <=> HSO3- + 2-Maleylacetate + H+ (R05420, EC 3.1.1.92). Catalysed by 4-sulfomuconolactone hydrolase: Q5W_20570.
1,2-Dichloroethane <=> 2-Chloroethanol. 1,2-Dichloroethane + H2O <=> 2-Chloroethanol + Hydrochloric acid (R05284, EC 3.8.1.5). Catalysed by haloalkane dehalogenase: Q5W_10125.
Chloroacetaldehyde <=> Chloroacetic acid. Chloroacetaldehyde + NAD+ + H2O <=> Chloroacetic acid + NADH + H+ (R05286, EC 1.2.1.3). Catalysed by aldehyde dehydrogenase (NAD+): Q5W_08060.
Chloroacetic acid <=> Glycolate. Chloroacetic acid + H2O <=> Glycolate + Hydrochloric acid (R05287, EC 3.8.1.2). Catalysed by 2-haloacid dehalogenase: Q5W_15630, Q5W_21200.
trans-1,3-Dichloropropene <=> trans-3-Chloro-2-propene-1-ol. trans-1,3-Dichloropropene + H2O <=> trans-3-Chloro-2-propene-1-ol + Hydrochloric acid (R05367, EC 3.8.1.5). Catalysed by haloalkane dehalogenase: Q5W_10125.
trans-3-Chloro-2-propene-1-ol <=> trans-3-Chloroallyl aldehyde. trans-3-Chloro-2-propene-1-ol + NAD+ <=> trans-3-Chloroallyl aldehyde + NADH + H+ (R05233, EC 1.1.1.1). Catalysed by S-(hydroxymethyl)glutathione dehydrogenase / alcohol dehydrogenase: Q5W_15050; alcohol dehydrogenase, propanol-preferring: Q5W_01040.
trans-3-Chloroallyl aldehyde <=> trans-3-Chloroacrylic acid. trans-3-Chloroallyl aldehyde + H2O <=> trans-3-Chloroacrylic acid + 2 H+ (R05237, EC 1.2.1.3). Catalysed by aldehyde dehydrogenase (NAD+): Q5W_08060.
cis-1,3-Dichloropropene <=> cis-3-Chloro-2-propene-1-ol. cis-1,3-Dichloropropene + H2O <=> cis-3-Chloro-2-propene-1-ol + Hydrochloric acid (R05368, EC 3.8.1.5). Catalysed by haloalkane dehalogenase: Q5W_10125.
cis-3-Chloro-2-propene-1-ol <=> cis-3-Chloroallyl aldehyde. cis-3-Chloro-2-propene-1-ol + NAD+ <=> cis-3-Chloroallyl aldehyde + NADH + H+ (R05234, EC 1.1.1.1). Catalysed by S-(hydroxymethyl)glutathione dehydrogenase / alcohol dehydrogenase: Q5W_15050; alcohol dehydrogenase, propanol-preferring: Q5W_01040.
cis-3-Chloroallyl aldehyde <=> cis-3-Chloroacrylic acid. cis-3-Chloroallyl aldehyde + H2O <=> cis-3-Chloroacrylic acid + 2 H+ (R05238, EC 1.2.1.3). Catalysed by aldehyde dehydrogenase (NAD+): Q5W_08060.
1,3,4,6-Tetrachloro-1,4-cyclohexadiene <=> 2,4,5-Trichloro-2,5-cyclohexadiene-1-ol. 1,3,4,6-Tetrachloro-1,4-cyclohexadiene + H2O <=> 2,4,5-Trichloro-2,5-cyclohexadiene-1-ol + Hydrochloric acid (R05369, EC 3.8.1.5). Catalysed by haloalkane dehalogenase: Q5W_10125.
2,4,5-Trichloro-2,5-cyclohexadiene-1-ol <=> 2,5-Dichloro-2,5-cyclohexadiene-1,4-diol. 2,4,5-Trichloro-2,5-cyclohexadiene-1-ol + H2O <=> 2,5-Dichloro-2,5-cyclohexadiene-1,4-diol + Hydrochloric acid (R05370, EC 3.8.1.5). Catalysed by haloalkane dehalogenase: Q5W_10125.
2,4-Dichlorophenoxyacetate <=> 2,4-Dichlorophenol. 2,4-Dichlorophenoxyacetate + 2-Oxoglutarate + Oxygen <=> 2,4-Dichlorophenol + Glyoxylate + Succinate + CO2 (R05419, EC 1.14.11.-). Catalysed by 2,4-dichlorophenoxyacetate dioxygenase: Q5W_10610.
Fluorene <=> Fluoren-9-ol. Fluorene + Oxygen + NADH + H+ <=> Fluoren-9-ol + NAD+ + H2O (R05422, EC 1.14.12.12, 1.14.12.-). Catalysed by naphthalene 1,2-dioxygenase ferredoxin component: Q5W_18510.
Fluorene <=> (+)-(3S,4R)-cis-3,4-Dihydroxy-3,4-dihydrofluorene. Fluorene + Oxygen + NADH + H+ <=> (+)-(3S,4R)-cis-3,4-Dihydroxy-3,4-dihydrofluorene + NAD+ (R05423, EC 1.14.12.12). Catalysed by naphthalene 1,2-dioxygenase ferredoxin component: Q5W_18510.
Ethylbenzene <=> Styrene. Ethylbenzene <=> Styrene + 2 H+ (R05424, EC 1.14.12.12). Catalysed by naphthalene 1,2-dioxygenase ferredoxin component: Q5W_18510.
Ethylbenzene <=> (S)-1-Phenylethanol. Ethylbenzene + Oxygen + NADH + H+ <=> (S)-1-Phenylethanol + NAD+ + H2O (R05425, EC 1.14.12.12). Catalysed by naphthalene 1,2-dioxygenase ferredoxin component: Q5W_18510.
Acetophenone <=> 2-Hydroxyacetophenone. 2 Acetophenone + Oxygen <=> 2 2-Hydroxyacetophenone (R05427, EC 1.14.12.12). Catalysed by naphthalene 1,2-dioxygenase ferredoxin component: Q5W_18510.
Benzoylacetyl-CoA <=> Benzoyl-CoA. Benzoylacetyl-CoA + CoA <=> Benzoyl-CoA + Acetyl-CoA (R05506, EC 2.3.1.16). Catalysed by acetyl-CoA acyltransferase: Q5W_17065.
(S)-1-Phenylethanol <=> Acetophenone. (S)-1-Phenylethanol + Oxygen + NADH + H+ <=> Acetophenone + NAD+ + 2 H2O (R05426, EC 1.14.12.12). Catalysed by naphthalene 1,2-dioxygenase ferredoxin component: Q5W_18510.
3-(3-Hydroxyphenyl)propanoic acid <=> 3-(2,3-Dihydroxyphenyl)propanoate. 3-(3-Hydroxyphenyl)propanoic acid + Oxygen + NADH + H+ <=> 3-(2,3-Dihydroxyphenyl)propanoate + H2O + NAD+ (R06786, EC 1.14.13.127). Catalysed by 3-(3-hydroxy-phenyl)propionate hydroxylase: Q5W_11565, Q5W_15790.
Phenylpropanoate <=> cis-3-(Carboxy-ethyl)-3,5-cyclo-hexadiene-1,2-diol. Phenylpropanoate + Oxygen + NADH + H+ <=> cis-3-(Carboxy-ethyl)-3,5-cyclo-hexadiene-1,2-diol + NAD+ (R06782, EC 1.14.12.19). Catalysed by 3-phenylpropionate/trans-cinnamate dioxygenase ferredoxin reductase component: Q5W_00850, Q5W_20035, Q5W_24900.
4-Chlorophenoxyacetate <=> 4-Chlorophenol. 4-Chlorophenoxyacetate + 2-Oxoglutarate + Oxygen <=> 4-Chlorophenol + Glyoxylate + Succinate + CO2 (R05493, EC 1.14.11.-). Catalysed by 2,4-dichlorophenoxyacetate dioxygenase: Q5W_10610.
cis-2-Chloro-4-carboxymethylenebut-2-en-1,4-olide <=> 2-Chloromaleylacetate. cis-2-Chloro-4-carboxymethylenebut-2-en-1,4-olide + H2O <=> 2-Chloromaleylacetate (R05511, EC 3.1.1.45). Catalysed by carboxymethylenebutenolidase: Q5W_05175, Q5W_21235.
trans-4-Carboxymethylenebut-2-en-4-olide <=> 2-Maleylacetate. trans-4-Carboxymethylenebut-2-en-4-olide + H2O <=> 2-Maleylacetate (R06838, EC 3.1.1.45). Catalysed by carboxymethylenebutenolidase: Q5W_05175, Q5W_21235.
Cyanuric acid <=> 1-Carboxybiuret. Cyanuric acid + H2O <=> 1-Carboxybiuret (R12332, EC 3.5.2.15). Catalysed by cyanuric acid amidohydrolase: Q5W_10340.
1-Carboxybiuret <=> Urea-1,3-dicarboxylate. 1-Carboxybiuret + H2O <=> Urea-1,3-dicarboxylate + Ammonia (R12333, EC 3.5.1.131). Catalysed by 1-carboxybiuret hydrolase: Q5W_18935.
Urea-1-carboxylate <=> CO2. Urea-1-carboxylate + H2O <=> 2 CO2 + 2 Ammonia (R00005, EC 3.5.1.54). Catalysed by allophanate hydrolase: Q5W_18995.
Biuret <=> Urea-1-carboxylate. Biuret + H2O <=> Urea-1-carboxylate + Ammonia (R05563, EC 3.5.1.84). Catalysed by biuret amidohydrolase: Q5W_18930, Q5W_18965.
Ferulate <=> Feruloyl-CoA. Ferulate + CoA + ATP <=> Feruloyl-CoA + Products of ATP breakdown (R05744, EC 6.2.1.34). Catalysed by trans-feruloyl-CoA synthase: Q5W_08960, Q5W_19505.
(4S,7R)-4-Isopropenyl-7-methyl-2-oxo-oxepanone <=> (3S)-6-Hydroxy-3-isopropenyl-heptanoate. (4S,7R)-4-Isopropenyl-7-methyl-2-oxo-oxepanone + H2O <=> (3S)-6-Hydroxy-3-isopropenyl-heptanoate (R06392, EC 3.1.1.83). Catalysed by epsilon-lactone hydrolase: Q5W_20125.
2,5-Dichloro-carboxymethylenebut-2-en-4-olide <=> 2,5-Dichloro-4-oxohex-2-enedioate. 2,5-Dichloro-carboxymethylenebut-2-en-4-olide + H2O <=> 2,5-Dichloro-4-oxohex-2-enedioate (R06835, EC 3.1.1.45). Catalysed by carboxymethylenebutenolidase: Q5W_05175, Q5W_21235.
2,5-Dichloro-4-oxohex-2-enedioate <=> 2-Chloro-3-oxoadipate. 2,5-Dichloro-4-oxohex-2-enedioate + 2 NADH + 2 H+ <=> 2-Chloro-3-oxoadipate + Hydrochloric acid + 2 NAD+ (R06848, EC 1.3.1.32). Catalysed by maleylacetate reductase: Q5W_08530.
4'-Hydroxyacetophenone <=> 4-Hydroxyphenyl acetate. 4'-Hydroxyacetophenone + NADPH + H+ + Oxygen <=> 4-Hydroxyphenyl acetate + NADP+ + H2O (R06892, EC 1.14.13.84). Catalysed by 4-hydroxyacetophenone monooxygenase: Q5W_23445.
1-Methylnaphthalene <=> cis-1,2-Dihydroxy-1,2-dihydro-8-methylnaphthalene. 1-Methylnaphthalene + Oxygen + NADH + H+ <=> cis-1,2-Dihydroxy-1,2-dihydro-8-methylnaphthalene + NAD+ (R06909, EC 1.14.12.12). Catalysed by naphthalene 1,2-dioxygenase ferredoxin component: Q5W_18510.
1-Hydroxymethylnaphthalene <=> 1-Naphthaldehyde. 1-Hydroxymethylnaphthalene + NAD+ <=> 1-Naphthaldehyde + NADH + H+ (R06917, EC 1.1.1.1). Catalysed by S-(hydroxymethyl)glutathione dehydrogenase / alcohol dehydrogenase: Q5W_15050; alcohol dehydrogenase, propanol-preferring: Q5W_01040.
(2-Naphthyl)methanol <=> 2-Naphthaldehyde. (2-Naphthyl)methanol + NAD+ <=> 2-Naphthaldehyde + NADH + H+ (R06927, EC 1.1.1.1). Catalysed by S-(hydroxymethyl)glutathione dehydrogenase / alcohol dehydrogenase: Q5W_15050; alcohol dehydrogenase, propanol-preferring: Q5W_01040.
(2-Naphthyl)methanol <=> cis-1,2-Dihydroxy-1,2-dihydro-7-hydroxymethylnaphthalene. (2-Naphthyl)methanol + Oxygen + NADH + H+ <=> cis-1,2-Dihydroxy-1,2-dihydro-7-hydroxymethylnaphthalene + NAD+ (R06930, EC 1.14.12.12). Catalysed by naphthalene 1,2-dioxygenase ferredoxin component: Q5W_18510.
2-Methylnaphthalene <=> cis-1,2-Dihydroxy-1,2-dihydro-7-methylnaphthalene. 2-Methylnaphthalene + Oxygen + NADH + H+ <=> cis-1,2-Dihydroxy-1,2-dihydro-7-methylnaphthalene + NAD+ (R06937, EC 1.14.12.12). Catalysed by naphthalene 1,2-dioxygenase ferredoxin component: Q5W_18510.
2-Phenylacetamide <=> Phenylacetic acid. 2-Phenylacetamide + H2O <=> Phenylacetic acid + Ammonia (R02540, EC 3.5.1.4). Catalysed by amidase: Q5W_18970, amiE, Q5W_22830.
beta-1,2,3,4,5,6-Hexachlorocyclohexane <=> beta-2,3,4,5,6-Pentachlorocyclohexanol. beta-1,2,3,4,5,6-Hexachlorocyclohexane + H2O <=> beta-2,3,4,5,6-Pentachlorocyclohexanol + Hydrochloric acid (R07669, EC 3.8.1.5). Catalysed by haloalkane dehalogenase: Q5W_10125.
beta-2,3,4,5,6-Pentachlorocyclohexanol <=> beta-2,3,5,6-Tetrachloro-1,4-cyclohexanediol. beta-2,3,4,5,6-Pentachlorocyclohexanol + H2O <=> beta-2,3,5,6-Tetrachloro-1,4-cyclohexanediol + Hydrochloric acid (R07670, EC 3.8.1.5). Catalysed by haloalkane dehalogenase: Q5W_10125.
Anthracene <=> Anthracene-cis-1,2-dihydrodiol. Anthracene + Oxygen + NADH + H+ <=> Anthracene-cis-1,2-dihydrodiol + NAD+ (R07704, EC 1.14.12.12). Catalysed by naphthalene 1,2-dioxygenase ferredoxin component: Q5W_18510.
Nitrobenzene <=> Catechol. Nitrobenzene + Oxygen + NADH + H+ <=> Catechol + Nitrite + NAD+ (R07706, EC 1.14.12.23). Catalysed by naphthalene 1,2-dioxygenase ferredoxin component: Q5W_18510.
Benzamide <=> Benzoate. Benzamide + H2O <=> Benzoate + Ammonia (R05590, EC 3.5.1.4). Catalysed by amidase: Q5W_18970, amiE, Q5W_22830.
Trinitrotoluene <=> 4-Hydroxylamino-2,6-dinitrotoluene. Trinitrotoluene + 2 NADPH + 2 H+ <=> 4-Hydroxylamino-2,6-dinitrotoluene + 2 NADP+ + H2O (R08014, EC 1.-.-.-). Catalysed by N-ethylmaleimide reductase: Q5W_13285.
Trinitrotoluene <=> 4-Hydroxylamino-2,6-dinitrotoluene. Trinitrotoluene + 2 NADH + 2 H+ <=> 4-Hydroxylamino-2,6-dinitrotoluene + 2 NAD+ + H2O (R08017, EC 1.-.-.-). Catalysed by N-ethylmaleimide reductase: Q5W_13285.
Trinitrotoluene <=> 2-Hydroxylamino-4,6-dinitrotoluene. Trinitrotoluene + 2 NADH + 2 H+ <=> 2-Hydroxylamino-4,6-dinitrotoluene + 2 NAD+ + H2O (R08042, EC 1.-.-.-). Catalysed by N-ethylmaleimide reductase: Q5W_13285.
Links (R)-(+)-Citronellal and Citronellate. (R)-(+)-Citronellal + NAD+ + H2O <=> Citronellate + NADH + H+ (R08087, EC 1.2.1.-). Catalysed by citronellol/citronellal dehydrogenase: Q5W_16960.
Citronellyl-CoA <=> Geranoyl-CoA. Citronellyl-CoA + Acceptor <=> Geranoyl-CoA + Reduced acceptor (R08089, EC 1.3.99.-). Catalysed by citronellyl-CoA dehydrogenase: Q5W_03385, Q5W_16950.
Links (S)-(-)-Citronellal and Citronellate. (S)-(-)-Citronellal + NAD+ + H2O <=> Citronellate + NADH + H+ (R08096, EC 1.2.1.-). Catalysed by citronellol/citronellal dehydrogenase: Q5W_16960.
5-Fluoromuconolactone <=> 2-Maleylacetate. 5-Fluoromuconolactone + H2O <=> 2-Maleylacetate + Hydrofluoric acid (R08120, EC 3.1.1.45). Catalysed by carboxymethylenebutenolidase: Q5W_05175, Q5W_21235.
4-Fluoromuconolactone <=> 2-Maleylacetate. 4-Fluoromuconolactone + H2O <=> 2-Maleylacetate + Hydrofluoric acid (R08121, EC 3.1.1.45). Catalysed by carboxymethylenebutenolidase: Q5W_05175, Q5W_21235.
L-Fucose <=> L-Fucono-1,5-lactone. L-Fucose + NAD+ <=> L-Fucono-1,5-lactone + NADH + H+ (R08926, EC 1.1.1.122). Catalysed by D-threo-aldose 1-dehydrogenase: Q5W_24350.
2,3,5-Trichlorodienelactone <=> 2,3,5-Trichloromaleylacetate. 2,3,5-Trichlorodienelactone + H2O <=> 2,3,5-Trichloromaleylacetate (R09136, EC 3.1.1.45). Catalysed by carboxymethylenebutenolidase: Q5W_05175, Q5W_21235.
2,3,5-Trichloromaleylacetate <=> 2,4-Dichloro-3-oxoadipate. 2,3,5-Trichloromaleylacetate + 2 NADH + 2 H+ <=> 2,4-Dichloro-3-oxoadipate + 2 NAD+ + Hydrochloric acid (R09137, EC 1.3.1.32). Catalysed by maleylacetate reductase: Q5W_08530.
2,3,5-Trichloromaleylacetate <=> 2,4-Dichloro-3-oxoadipate. 2,3,5-Trichloromaleylacetate + 2 NADPH + 2 H+ <=> 2,4-Dichloro-3-oxoadipate + 2 NADP+ + Hydrochloric acid (R09138, EC 1.3.1.32). Catalysed by maleylacetate reductase: Q5W_08530.
Benzo[a]pyrene <=> Benzo[a]pyrene-cis-9,10-dihydrodiol. Benzo[a]pyrene + Oxygen + NADH + H+ <=> Benzo[a]pyrene-cis-9,10-dihydrodiol + NAD+ (R09159, EC 1.14.12.12). Catalysed by naphthalene 1,2-dioxygenase ferredoxin component: Q5W_18510.
3-Chloro-2-methyldienelactone <=> 3-Chloro-2-methylmaleylacetate. 3-Chloro-2-methyldienelactone + H2O <=> 3-Chloro-2-methylmaleylacetate (R09220, EC 3.1.1.45). Catalysed by carboxymethylenebutenolidase: Q5W_05175, Q5W_21235.
2-Chloro-5-methyl-cis-dienelactone <=> 2-Chloro-5-methylmaleylacetate. 2-Chloro-5-methyl-cis-dienelactone + H2O <=> 2-Chloro-5-methylmaleylacetate (R09222, EC 3.1.1.45). Catalysed by carboxymethylenebutenolidase: Q5W_05175, Q5W_21235.
2-Chloro-5-methylmaleylacetate <=> 5-Methylmaleylacetate. 2-Chloro-5-methylmaleylacetate + NADH + H+ <=> 5-Methylmaleylacetate + NAD+ + Hydrochloric acid (R09223, EC 1.3.1.32). Catalysed by maleylacetate reductase: Q5W_08530.
5-Methylmaleylacetate <=> 2-Methyl-3-oxoadipate. 5-Methylmaleylacetate + NADH + H+ <=> 2-Methyl-3-oxoadipate + NAD+ (R09224, EC 1.3.1.32). Catalysed by maleylacetate reductase: Q5W_08530.
2,4-Dinitrotoluene <=> 4-Methyl-5-nitrocatechol. 2,4-Dinitrotoluene + NADH + Oxygen + H+ <=> 4-Methyl-5-nitrocatechol + NAD+ + Nitrite (R09233, EC 1.14.12.24). Catalysed by naphthalene 1,2-dioxygenase ferredoxin component: Q5W_18510.
3-O-Methylgallate <=> 2-Pyrone-4,6-dicarboxylate. 3-O-Methylgallate + Oxygen <=> 2-Pyrone-4,6-dicarboxylate + Methanol (R04280, EC 1.13.11.8). Catalysed by protocatechuate 4,5-dioxygenase, alpha chain: Q5W_06750, Q5W_10745; protocatechuate 4,5-dioxygenase, beta chain: Q5W_06745, Q5W_10740.
Gallate <=> (1E)-4-Oxobut-1-ene-1,2,4-tricarboxylate. Gallate + Oxygen <=> (1E)-4-Oxobut-1-ene-1,2,4-tricarboxylate (R09565, EC 1.13.11.8). Catalysed by protocatechuate 4,5-dioxygenase, alpha chain: Q5W_06750, Q5W_10745; protocatechuate 4,5-dioxygenase, beta chain: Q5W_06745, Q5W_10740.
3-O-Methylgallate <=> 4-Carboxy-2-hydroxy-6-methoxy-6-oxohexa-2,4-dienoate. 3-O-Methylgallate + Oxygen <=> 4-Carboxy-2-hydroxy-6-methoxy-6-oxohexa-2,4-dienoate (R09272, EC 1.13.11.8). Catalysed by protocatechuate 4,5-dioxygenase, alpha chain: Q5W_06750, Q5W_10745; protocatechuate 4,5-dioxygenase, beta chain: Q5W_06745, Q5W_10740.
3,4-Didehydroadipyl-CoA semialdehyde <=> 3,4-Didehydroadipyl-CoA. 3,4-Didehydroadipyl-CoA semialdehyde + NADP+ + H2O <=> 3,4-Didehydroadipyl-CoA + NADPH + H+ (R09554, EC 1.2.1.77). Catalysed by 3,4-dehydroadipyl-CoA semialdehyde dehydrogenase: Q5W_16400.
Links beta-Citronellol and (R)-(+)-Citronellal. beta-Citronellol + NAD+ <=> (R)-(+)-Citronellal + NADH + H+ (R10125, EC 1.1.1.-). Catalysed by citronellol/citronellal dehydrogenase: Q5W_16960.
Links (-)-Citronellol and (S)-(-)-Citronellal. (-)-Citronellol + NAD+ <=> (S)-(-)-Citronellal + NADH + H+ (R10126, EC 1.1.1.-). Catalysed by citronellol/citronellal dehydrogenase: Q5W_16960.
D-Glucosaminate-6-phosphate <=> 2-Dehydro-3-deoxy-6-phospho-D-gluconate. D-Glucosaminate-6-phosphate <=> 2-Dehydro-3-deoxy-6-phospho-D-gluconate + Ammonia (R10408, EC 4.3.1.29). Catalysed by D-glucosaminate-6-phosphate ammonia-lyase: Q5W_24465.
Oxamate <=> Ammonia + Oxalate. Oxamate + H2O <=> Oxalate + Ammonia (R11617, EC 3.5.1.126). Catalysed by oxamate amidohydrolase: Q5W_24690.
2-Aminoethylphosphonate <=> Phosphonoacetaldehyde. 2-Aminoethylphosphonate + Oxygen + H2O <=> Phosphonoacetaldehyde + Ammonia + Hydrogen peroxide (R13389, EC 1.5.3.27). Catalysed by 2-(methylaminoethyl)phosphonate oxidase: Q5W_05105.
3,24-Dioxocholest-4-en-26-oyl-CoA <=> 3-Oxochol-4-en-24-oyl-CoA. 3,24-Dioxocholest-4-en-26-oyl-CoA + CoA <=> 3-Oxochol-4-en-24-oyl-CoA + Propanoyl-CoA (R13467, EC 2.3.1.16). Catalysed by acetyl-CoA acyltransferase: Q5W_17065.
3,22-Dioxochol-4-en-24-oyl-CoA <=> 3-Oxopregnene-20-carboxyl-CoA. 3,22-Dioxochol-4-en-24-oyl-CoA + CoA <=> 3-Oxopregnene-20-carboxyl-CoA + Acetyl-CoA (R13471, EC 2.3.1.16). Catalysed by acetyl-CoA acyltransferase: Q5W_17065.
3-Oxo-4,17-pregnadiene-20-carboxyl-CoA <=> 17-Hydroxy-3-oxo-4-pregnene-20-carboxyl-CoA. 3-Oxo-4,17-pregnadiene-20-carboxyl-CoA + H2O <=> 17-Hydroxy-3-oxo-4-pregnene-20-carboxyl-CoA (R13473, EC 4.2.1.-). Catalysed by 3-oxo-4,17-pregnadiene-20-carboxyl-CoA hydratase alpha subunit: Q5W_11445.
17-Hydroxy-3-oxo-4-pregnene-20-carboxyl-CoA <=> Androstenedione. 17-Hydroxy-3-oxo-4-pregnene-20-carboxyl-CoA <=> Androstenedione + Propanoyl-CoA (R13474, EC 4.1.3.-). Catalysed by 17-hydroxy-3-oxo-4-pregnene-20-carboxyl-CoA lyase: Q5W_11440.
(2E)-3-[(3aS,4S,5R,7aS)-5-Hydroxy-7a-methyl-1-oxooctahydro-1H-inden-4-yl]prop-2-enoyl-CoA <=> 3-[(3aS,4S,5R,7aS)-5-Hydroxy-7a-methyl-1-oxooctahydro-1H-inden-4-yl]-3-hydroxypropanoyl-CoA. (2E)-3-[(3aS,4S,5R,7aS)-5-Hydroxy-7a-methyl-1-oxooctahydro-1H-inden-4-yl]prop-2-enoyl-CoA + H2O <=> 3-[(3aS,4S,5R,7aS)-5-Hydroxy-7a-methyl-1-oxooctahydro-1H-inden-4-yl]-3-hydroxypropanoyl-CoA (R13477, EC 4.2.1.-). Catalysed by enoyl-CoA hydratase: Q5W_15920.
3-[(3aS,4S,5R,7aS)-5-Hydroxy-7a-methyl-1-oxooctahydro-1H-inden-4-yl]-3-oxopropanoyl-CoA <=> (3aS,4S,5R,7aS)-5-Hydroxy-7a-methyl-1-oxooctahydro-1H-indene-4-carboxyl-CoA + Acetyl-CoA. 3-[(3aS,4S,5R,7aS)-5-Hydroxy-7a-methyl-1-oxooctahydro-1H-inden-4-yl]-3-oxopropanoyl-CoA + CoA <=> (3aS,4S,5R,7aS)-5-Hydroxy-7a-methyl-1-oxooctahydro-1H-indene-4-carboxyl-CoA + Acetyl-CoA (R13479, EC 2.3.1.16). Catalysed by acetyl-CoA acyltransferase: Q5W_17065.
9-Carboxy-6-methyl-3,7-dioxononanoyl-CoA <=> 7-Carboxy-4-methyl-5-oxoheptanoyl-CoA. 9-Carboxy-6-methyl-3,7-dioxononanoyl-CoA + CoA <=> 7-Carboxy-4-methyl-5-oxoheptanoyl-CoA + Acetyl-CoA (R13483, EC 2.3.1.16). Catalysed by acetyl-CoA acyltransferase: Q5W_17065.
4-Nitrobenzoate <=> 4-Hydroxylaminobenzoate. 4-Nitrobenzoate + 2 NADPH + 2 H+ <=> 4-Hydroxylaminobenzoate + 2 NADP+ + H2O (R13557, EC 1.7.1.-). Catalysed by 4-nitrobenzoate reductase: Q5W_00925.
Triuret <=> 1-Carboxybiuret. Triuret + H2O <=> 1-Carboxybiuret + Ammonia (R13636, EC 3.5.2.-). Catalysed by triuret hydrolase: Q5W_18930.

Other genes on the map
Q5W_13245: ferredoxin [K04755]
Q5W_13305: ferredoxin [K04755]
Q5W_13350: ferredoxin, 2Fe-2S type, ISC system [K04755]
Q5W_20150: (2Fe-2S)-binding protein [K04755]

Modules complete in this genome
Pentose phosphate pathway, non-oxidative phase, fructose-6P => ribose-5P (M00007)
Entner-Doudoroff pathway, glucose-6P => glyceraldehyde-3P + pyruvate (M00008)
Homoprotocatechuate degradation, homoprotocatechuate => 2-oxohept-3-enedioate (M00533)
Assimilatory nitrate reduction, nitrate => ammonia (M00531)
Sulfur oxidation, SOX system, thiosulfate => sulfate (M00595)
Terephthalate degradation, terephthalate => 3,4-dihydroxybenzoate (M00624)
CAM (Crassulacean acid metabolism), dark (M00168)
Sulfide oxidation, sulfide => sulfur (M00985)
